One subsystem of Model Exported from COBRA Toolbox (emilpaulitz/PCM), a genome-scale metabolic model of an organism or community that the file does not name: 7 reactions and 7 genes.

- O2, oxygen [chloroplast] + [FA0101] FA 18:3(9Z,12Z,15Z) [chloroplastMembrane] + 0.381259 prot_G00406 [chloroplast] => [FA0200] FA 18:3;O2 [(9Z,11E,15Z)-(13S)-Hydroperoxyoctadeca-9,11,15-trienoate] [chloroplastMembrane]. 13-lipoperoxidase (EC 1.13.11.12), encoded by ATSah_0_1G59950. Rhea 34495, 34496; KEGG R07869; MetaNetX MNXR111452.
- [FA0200] FA 18:3;O2 [(9Z,11E,15Z)-(13S)-Hydroperoxyoctadeca-9,11,15-trienoate] [chloroplastMembrane] + 0.0252128 prot_G01296 [chloroplast] => [FA0200] FA 18:4;O [(9Z)-(13S)-12,13-Epoxyoctadeca-9,11,15-trienoate] [chloroplastMembrane] + H2O, water [chloroplast]. Allene oxide synthase (EC 4.2.1.92), encoded by ATSah_0_5G41460. Rhea 24072, 24073; KEGG R07863; MetaNetX MNXR139566.
- [FA0200] FA 18:4;O [(9Z)-(13S)-12,13-Epoxyoctadeca-9,11,15-trienoate] [chloroplastMembrane] + 0.0861741 prot_G00732 [chloroplast] => [FA0201] FA 18:4;O [(15Z)-12-Oxophyto-10,15-dienoate] [chloroplastMembrane]. Allene oxide cyclase (EC 5.3.99.6), encoded by ATSah_0_3G34650. KEGG R03402; MetaNetX MNXR139192.
- [FA0200] FA 18:4;O [(9Z)-(13S)-12,13-Epoxyoctadeca-9,11,15-trienoate] [chloroplastMembrane] + 0.0856296 prot_G00829 [chloroplast] => [FA0201] FA 18:4;O [(15Z)-12-Oxophyto-10,15-dienoate] [chloroplastMembrane]. Allene oxide cyclase (EC 5.3.99.6), encoded by ATSah_0_3G34660. KEGG R03402; MetaNetX MNXR139192.
- [FA0200] FA 18:4;O [(9Z)-(13S)-12,13-Epoxyoctadeca-9,11,15-trienoate] [chloroplastMembrane] + 0.0878963 prot_G00837 [chloroplast] => [FA0201] FA 18:4;O [(15Z)-12-Oxophyto-10,15-dienoate] [chloroplastMembrane]. Allene oxide cyclase (EC 5.3.99.6), encoded by ATSah_0_3G34670. KEGG R03402; MetaNetX MNXR139192.
- O2, oxygen [chloroplast] + [FA0101] FA 18:3(9Z,12Z,15Z) [chloroplastMembrane] + 0.382153 prot_G00068 [chloroplast] => [FA0200] FA 18:3;O2 [(9Z,11E,15Z)-(13S)-Hydroperoxyoctadeca-9,11,15-trienoate] [chloroplastMembrane]. 13-lipoperoxidase (EC 1.13.11.12), encoded by ATSah_0_1G64650. Rhea 34495, 34496; KEGG R07869; MetaNetX MNXR111452.
- O2, oxygen [chloroplast] + [FA0101] FA 18:3(9Z,12Z,15Z) [chloroplastMembrane] + 0.372018 prot_G00843 [chloroplast] => [FA0200] FA 18:3;O2 [(9Z,11E,15Z)-(13S)-Hydroperoxyoctadeca-9,11,15-trienoate] [chloroplastMembrane]. 13-lipoperoxidase (EC 1.13.11.12), encoded by ATSah_0_3G40960. Rhea 34495, 34496; KEGG R07869; MetaNetX MNXR111452.

Genes: ATSah_0_5G41460, ATSah_0_3G34650, ATSah_0_3G34660, ATSah_0_3G34670, ATSah_0_1G59950, ATSah_0_1G64650, ATSah_0_3G40960

Subsystem: oxylipin metabolism